A KEGG organism pathway
Organism: Tolypothrix sp. PCC 7712 (Prokaryotes > Bacteria > Cyanobacteriota > Tolypothrix)
Derived from the reference map by orthology, which does not show that the pathway is active here.

## Reactions
- 1D-myo-Inositol 3-phosphate => myo-Inositol. 1D-myo-Inositol 3-phosphate + H2O <=> myo-Inositol + Orthophosphate (R01187, EC 3.1.3.25). Catalysed by myo-inositol-1(or 4)-monophosphatase: HGR01_27840, HGR01_32970.
- Inositol 1-phosphate => myo-Inositol. Inositol 1-phosphate + H2O <=> myo-Inositol + Orthophosphate (R01185, EC 3.1.3.25). Catalysed by myo-inositol-1(or 4)-monophosphatase: HGR01_27840, HGR01_32970.
- 3-Oxopropanoate => Acetyl-CoA. 3-Oxopropanoate + CoA + NAD+ <=> Acetyl-CoA + CO2 + NADH + H+ (R00705, EC 1.2.1.18, 1.2.1.27). Catalysed by malonate-semialdehyde dehydrogenase (acetylating) / methylmalonate-semialdehyde dehydrogenase: HGR01_24605.
- 3-Oxopropanoate => Acetyl-CoA. 3-Oxopropanoate + CoA + NADP+ <=> Acetyl-CoA + CO2 + NADPH + H+ (R00706, EC 1.2.1.18). Catalysed by malonate-semialdehyde dehydrogenase (acetylating) / methylmalonate-semialdehyde dehydrogenase: HGR01_24605.
- Glycerone phosphate => D-Glyceraldehyde 3-phosphate. D-Glyceraldehyde 3-phosphate <=> Glycerone phosphate (R01015, EC 5.3.1.1). Catalysed by triosephosphate isomerase (TIM): HGR01_04030.
- myo-Inositol => D-Glucuronate. myo-Inositol + Oxygen <=> D-Glucuronate + H2O (R01184, EC 1.13.99.1). Catalysed by inositol oxygenase: HGR01_13875.
- myo-Inositol 4-phosphate => myo-Inositol. myo-Inositol 4-phosphate + H2O <=> myo-Inositol + Orthophosphate (R01186, EC 3.1.3.25). Catalysed by myo-inositol-1(or 4)-monophosphatase: HGR01_27840, HGR01_32970.
- Phytic acid => D-myo-Inositol 1,2,4,5,6-pentakisphosphate. Phytic acid + H2O <=> D-myo-Inositol 1,2,4,5,6-pentakisphosphate + Orthophosphate (R03371, EC 3.1.3.8). Catalysed by 3-phytase: surE (HGR01_01345).

This pathway is Inositol phosphate metabolism - Tolypothrix sp. PCC 7712.
KEGG pathway toz00562
Class: Metabolism > Carbohydrate metabolism
